modelSCE_Insulin (edkerk/pcSecYeastSpecies): Reactions with no subsystem (part 77 of 132)
Organism: Saccharomyces cerevisiae S288C
21258 reactions and 874 genes.

15161. YGR007W folding into c (YGR007W_folding_c)
   YGR007W_peptide → YGR007W_folding  (cytoplasm)

15162. YGR007W Misfolding (YGR007W_misfold_c)
   YGR007W_folding → YGR007W_misfolding  (cytoplasm)

15163. YGR007W Misfolding (YGR007W_degradation_misfolding_c)
   YGR007W_misfolding → YGR007W_subunit  (cytoplasm)

15164. r_YGR007W_subunit_degradation
   419 H2O + 419 ATP + YGR007W_subunit → 419 H+ + 419 phosphate + 17 L-glutamate + 11 L-methionine + 16 L-alanine + 11 L-glutamine + 419 ADP + 29 L-aspartate + 18 L-glycine + 14 L-arginine + 11 L-asparagine + 20 L-serine + 9 L-cysteine + 13 L-histidine + 18 L-isoleucine + 9 L-proline + 23 L-threonine + 3 L-tryptophan + 18 L-tyrosine + 19 L-leucine + 25 L-lysine + 10 L-phenylalanine + 30 L-valine  (cytoplasm)

15165. YGR019W folding into c (YGR019W_folding_c)
   YGR019W_peptide → YGR019W_folding  (cytoplasm)

15166. YGR019W Misfolding (YGR019W_misfold_c)
   YGR019W_folding → YGR019W_misfolding  (cytoplasm)

15167. YGR019W Misfolding (YGR019W_degradation_misfolding_c)
   YGR019W_misfolding → YGR019W_subunit  (cytoplasm)

15168. r_YGR019W_subunit_degradation
   612 H2O + 612 ATP + YGR019W_subunit → 612 H+ + 612 phosphate + 31 L-glutamate + 5 L-methionine + 41 L-alanine + 19 L-glutamine + 612 ADP + 30 L-aspartate + 31 L-glycine + 17 L-arginine + 19 L-asparagine + 28 L-serine + 8 L-cysteine + 12 L-histidine + 29 L-isoleucine + 29 L-proline + 18 L-threonine + 6 L-tryptophan + 22 L-tyrosine + 44 L-leucine + 40 L-lysine + 23 L-phenylalanine + 20 L-valine  (cytoplasm)

15169. YGR020C_Post_translation_PSTA_sec_RAC_complex
   YGR020C_peptide → YGR020C_translocate_1  (cytoplasm)

15170. YGR020C_Post_translation_PSTA_sec_Ssa1_Ydj1_Snl1_complex
   H2O + ATP + YGR020C_translocate_1 → H+ + phosphate + ADP + YGR020C_translocate_2  (cytoplasm)

15171. YGR020C_Post_translation_PSTA_sec_SEC61SEC63C_complex
   YGR020C_translocate_2 → YGR020C_translocate_3  (cytoplasm)

15172. YGR032W_Post_translation_PSTA_sec_RAC_complex
   YGR032W_peptide → YGR032W_translocate_1  (cytoplasm)

15173. YGR032W_Post_translation_PSTA_sec_Ssa1_Ydj1_Snl1_complex
   H2O + ATP + YGR032W_translocate_1 → H+ + phosphate + ADP + YGR032W_translocate_2  (cytoplasm)

15174. YGR032W_Post_translation_PSTA_sec_SEC61SEC63C_complex
   YGR032W_translocate_2 → YGR032W_translocate_3  (cytoplasm)

15175. YGR036C_Post_translation_PSTA_sec_RAC_complex
   YGR036C_peptide → YGR036C_translocate_1  (cytoplasm)

15176. YGR036C_Post_translation_PSTA_sec_Ssa1_Ydj1_Snl1_complex
   H2O + ATP + YGR036C_translocate_1 → H+ + phosphate + ADP + YGR036C_translocate_2  (cytoplasm)

15177. YGR036C_Post_translation_PSTA_sec_SEC61SEC63C_complex
   YGR036C_translocate_2 → YGR036C_translocate_3  (cytoplasm)

15178. YGR055W_Post_translation_PSTA_sec_RAC_complex
   YGR055W_peptide → YGR055W_translocate_1  (cytoplasm)

15179. YGR055W_Post_translation_PSTA_sec_Ssa1_Ydj1_Snl1_complex
   H2O + ATP + YGR055W_translocate_1 → H+ + phosphate + ADP + YGR055W_translocate_2  (cytoplasm)

15180. YGR055W_Post_translation_PSTA_sec_SEC61SEC63C_complex
   YGR055W_translocate_2 → YGR055W_translocate_3  (cytoplasm)

15181. YGR060W signal peptide recognition (YGR060W_co_translation_TC_sec_SRPC_complex)
   YGR060W_peptide → YGR060W_translocate_1  (cytoplasm)

15182. YGR060W signal peptide recognition (YGR060W_co_translation_TC_sec_SRC_complex)
   YGR060W_translocate_1 → YGR060W_translocate_2  (cytoplasm)

15183. Biding of YGR060W-SRPC-SRC to the translocator SEC61C SRCPC and SRC dissociation (YGR060W_co_translation_TC_sec_SEC61C_complex)
   2 H2O + 2 GTP + YGR060W_translocate_2 → H+ + 2 phosphate + 2 GDP + YGR060W_translocate_3  (cytoplasm)

15184. Biding of YGR060W-SRPC-SRC to the translocator SEC61C alternative SRCPC and SRC dissociation (YGR060W_co_translation_TC_sec_SSH1C_complex)
   2 H2O + 2 GTP + YGR060W_translocate_2 → H+ + 2 phosphate + 2 GDP + YGR060W_translocate_3  (cytoplasm)

15185. YGR061C folding into c (YGR061C_folding_c)
   YGR061C_peptide → YGR061C_folding  (cytoplasm)

15186. YGR061C Misfolding (YGR061C_misfold_c)
   YGR061C_folding → YGR061C_misfolding  (cytoplasm)

15187. YGR061C Misfolding (YGR061C_degradation_misfolding_c)
   YGR061C_misfolding → YGR061C_subunit  (cytoplasm)

15188. r_YGR061C_subunit_degradation
   1765 H2O + 1765 ATP + YGR061C_subunit → 1765 H+ + 1765 phosphate + 94 L-glutamate + 32 L-methionine + 103 L-alanine + 55 L-glutamine + 1765 ADP + 71 L-aspartate + 105 L-glycine + 52 L-arginine + 77 L-asparagine + 110 L-serine + 22 L-cysteine + 24 L-histidine + 85 L-isoleucine + 71 L-proline + 71 L-threonine + 17 L-tryptophan + 31 L-tyrosine + 134 L-leucine + 71 L-lysine + 55 L-phenylalanine + 79 L-valine  (cytoplasm)

15189. YGR065C_Post_translation_PSTA_sec_RAC_complex
   YGR065C_peptide → YGR065C_translocate_1  (cytoplasm)

15190. YGR065C_Post_translation_PSTA_sec_Ssa1_Ydj1_Snl1_complex
   H2O + ATP + YGR065C_translocate_1 → H+ + phosphate + ADP + YGR065C_translocate_2  (cytoplasm)

15191. YGR065C_Post_translation_PSTA_sec_SEC61SEC63C_complex
   YGR065C_translocate_2 → YGR065C_translocate_3  (cytoplasm)

15192. YGR087C folding into c (YGR087C_folding_c)
   YGR087C_peptide → YGR087C_folding  (cytoplasm)

15193. YGR087C Misfolding (YGR087C_misfold_c)
   YGR087C_folding → YGR087C_misfolding  (cytoplasm)

15194. YGR087C Misfolding (YGR087C_degradation_misfolding_c)
   YGR087C_misfolding → YGR087C_subunit  (cytoplasm)

15195. r_YGR087C_subunit_degradation
   731 H2O + 731 ATP + YGR087C_subunit → 731 H+ + 731 phosphate + 32 L-glutamate + 6 L-methionine + 45 L-alanine + 23 L-glutamine + 731 ADP + 28 L-aspartate + 42 L-glycine + 12 L-arginine + 28 L-asparagine + 38 L-serine + L-cysteine + 12 L-histidine + 38 L-isoleucine + 26 L-proline + 40 L-threonine + 7 L-tryptophan + 17 L-tyrosine + 64 L-leucine + 39 L-lysine + 24 L-phenylalanine + 42 L-valine  (cytoplasm)

15196. YGR088W folding into c (YGR088W_folding_c)
   YGR088W_peptide → YGR088W_folding  (cytoplasm)

15197. YGR088W Misfolding (YGR088W_misfold_c)
   YGR088W_folding → YGR088W_misfolding  (cytoplasm)

15198. YGR088W Misfolding (YGR088W_degradation_misfolding_c)
   YGR088W_misfolding → YGR088W_subunit  (cytoplasm)

15199. r_YGR088W_subunit_degradation
   730 H2O + 730 ATP + YGR088W_subunit → 730 H+ + 730 phosphate + 35 L-glutamate + 7 L-methionine + 26 L-alanine + 33 L-glutamine + 730 ADP + 34 L-aspartate + 34 L-glycine + 23 L-arginine + 34 L-asparagine + 35 L-serine + 9 L-cysteine + 16 L-histidine + 23 L-isoleucine + 36 L-proline + 32 L-threonine + 7 L-tryptophan + 32 L-tyrosine + 37 L-leucine + 38 L-lysine + 34 L-phenylalanine + 38 L-valine  (cytoplasm)

15200. YGR094W folding into c (YGR094W_folding_c)
   YGR094W_peptide → YGR094W_folding  (cytoplasm)

15201. YGR094W Misfolding (YGR094W_misfold_c)
   YGR094W_folding → YGR094W_misfolding  (cytoplasm)

15202. YGR094W Misfolding (YGR094W_degradation_misfolding_c)
   YGR094W_misfolding → YGR094W_subunit  (cytoplasm)

15203. r_YGR094W_subunit_degradation
   1435 H2O + 1435 ATP + YGR094W_subunit → 1435 H+ + 1435 phosphate + 92 L-glutamate + 17 L-methionine + 71 L-alanine + 33 L-glutamine + 1435 ADP + 69 L-aspartate + 59 L-glycine + 42 L-arginine + 49 L-asparagine + 67 L-serine + 13 L-cysteine + 24 L-histidine + 74 L-isoleucine + 52 L-proline + 62 L-threonine + 25 L-tryptophan + 35 L-tyrosine + 96 L-leucine + 113 L-lysine + 43 L-phenylalanine + 69 L-valine  (cytoplasm)

15204. YGR121C signal peptide recognition (YGR121C_co_translation_TC_sec_SRPC_complex)
   YGR121C_peptide → YGR121C_translocate_1  (cytoplasm)

15205. YGR121C signal peptide recognition (YGR121C_co_translation_TC_sec_SRC_complex)
   YGR121C_translocate_1 → YGR121C_translocate_2  (cytoplasm)

15206. Biding of YGR121C-SRPC-SRC to the translocator SEC61C SRCPC and SRC dissociation (YGR121C_co_translation_TC_sec_SEC61C_complex)
   2 H2O + 2 GTP + YGR121C_translocate_2 → H+ + 2 phosphate + 2 GDP + YGR121C_translocate_3  (cytoplasm)

15207. Biding of YGR121C-SRPC-SRC to the translocator SEC61C alternative SRCPC and SRC dissociation (YGR121C_co_translation_TC_sec_SSH1C_complex)
   2 H2O + 2 GTP + YGR121C_translocate_2 → H+ + 2 phosphate + 2 GDP + YGR121C_translocate_3  (cytoplasm)

15208. YGR124W folding into c (YGR124W_folding_c)
   YGR124W_peptide → YGR124W_folding  (cytoplasm)

15209. YGR124W Misfolding (YGR124W_misfold_c)
   YGR124W_folding → YGR124W_misfolding  (cytoplasm)

15210. YGR124W Misfolding (YGR124W_degradation_misfolding_c)
   YGR124W_misfolding → YGR124W_subunit  (cytoplasm)

15211. r_YGR124W_subunit_degradation
   743 H2O + 743 ATP + YGR124W_subunit → 743 H+ + 743 phosphate + 36 L-glutamate + 15 L-methionine + 53 L-alanine + 16 L-glutamine + 743 ADP + 49 L-aspartate + 34 L-glycine + 28 L-arginine + 15 L-asparagine + 36 L-serine + 9 L-cysteine + 20 L-histidine + 38 L-isoleucine + 29 L-proline + 27 L-threonine + 11 L-tryptophan + 22 L-tyrosine + 45 L-leucine + 38 L-lysine + 25 L-phenylalanine + 27 L-valine  (cytoplasm)

15212. YGR138C_Post_translation_PSTA_sec_RAC_complex
   YGR138C_peptide → YGR138C_translocate_1  (cytoplasm)

15213. YGR138C_Post_translation_PSTA_sec_Ssa1_Ydj1_Snl1_complex
   H2O + ATP + YGR138C_translocate_1 → H+ + phosphate + ADP + YGR138C_translocate_2  (cytoplasm)

15214. YGR138C_Post_translation_PSTA_sec_SEC61SEC63C_complex
   YGR138C_translocate_2 → YGR138C_translocate_3  (cytoplasm)

15215. YGR143W signal peptide recognition (YGR143W_co_translation_TC_sec_SRPC_complex)
   YGR143W_peptide → YGR143W_translocate_1  (cytoplasm)

15216. YGR143W signal peptide recognition (YGR143W_co_translation_TC_sec_SRC_complex)
   YGR143W_translocate_1 → YGR143W_translocate_2  (cytoplasm)

15217. Biding of YGR143W-SRPC-SRC to the translocator SEC61C SRCPC and SRC dissociation (YGR143W_co_translation_TC_sec_SEC61C_complex)
   2 H2O + 2 GTP + YGR143W_translocate_2 → H+ + 2 phosphate + 2 GDP + YGR143W_translocate_3  (cytoplasm)

15218. Biding of YGR143W-SRPC-SRC to the translocator SEC61C alternative SRCPC and SRC dissociation (YGR143W_co_translation_TC_sec_SSH1C_complex)
   2 H2O + 2 GTP + YGR143W_translocate_2 → H+ + 2 phosphate + 2 GDP + YGR143W_translocate_3  (cytoplasm)

15219. YGR147C folding into c (YGR147C_folding_c)
   YGR147C_peptide → YGR147C_folding  (cytoplasm)

15220. YGR147C Misfolding (YGR147C_misfold_c)
   YGR147C_folding → YGR147C_misfolding  (cytoplasm)

15221. YGR147C Misfolding (YGR147C_degradation_misfolding_c)
   YGR147C_misfolding → YGR147C_subunit  (cytoplasm)

15222. r_YGR147C_subunit_degradation
   374 H2O + 374 ATP + YGR147C_subunit → 374 H+ + 374 phosphate + 15 L-glutamate + 10 L-methionine + 16 L-alanine + 12 L-glutamine + 374 ADP + 13 L-aspartate + 18 L-glycine + 19 L-arginine + 10 L-asparagine + 21 L-serine + 4 L-cysteine + 6 L-histidine + 19 L-isoleucine + 12 L-proline + 13 L-threonine + 3 L-tryptophan + 7 L-tyrosine + 28 L-leucine + 32 L-lysine + 13 L-phenylalanine + 18 L-valine  (cytoplasm)

15223. YGR155W folding into c (YGR155W_folding_c)
   YGR155W_peptide → YGR155W_folding  (cytoplasm)

15224. YGR155W Misfolding (YGR155W_misfold_c)
   YGR155W_folding → YGR155W_misfolding  (cytoplasm)

15225. YGR155W Misfolding (YGR155W_degradation_misfolding_c)
   YGR155W_misfolding → YGR155W_subunit  (cytoplasm)

15226. r_YGR155W_subunit_degradation
   659 H2O + 659 ATP + YGR155W_subunit → 659 H+ + 659 phosphate + 30 L-glutamate + 7 L-methionine + 33 L-alanine + 12 L-glutamine + 659 ADP + 39 L-aspartate + 35 L-glycine + 15 L-arginine + 31 L-asparagine + 38 L-serine + L-cysteine + 7 L-histidine + 39 L-isoleucine + 20 L-proline + 28 L-threonine + 4 L-tryptophan + 16 L-tyrosine + 51 L-leucine + 51 L-lysine + 17 L-phenylalanine + 34 L-valine  (cytoplasm)

15227. YGR157W_Post_translation_PSTA_sec_RAC_complex
   YGR157W_peptide → YGR157W_translocate_1  (cytoplasm)

15228. YGR157W_Post_translation_PSTA_sec_Ssa1_Ydj1_Snl1_complex
   H2O + ATP + YGR157W_translocate_1 → H+ + phosphate + ADP + YGR157W_translocate_2  (cytoplasm)

15229. YGR157W_Post_translation_PSTA_sec_SEC61SEC63C_complex
   YGR157W_translocate_2 → YGR157W_translocate_3  (cytoplasm)

15230. YGR170W_Post_translation_PSTA_sec_RAC_complex
   YGR170W_peptide → YGR170W_translocate_1  (cytoplasm)

15231. YGR170W_Post_translation_PSTA_sec_Ssa1_Ydj1_Snl1_complex
   H2O + ATP + YGR170W_translocate_1 → H+ + phosphate + ADP + YGR170W_translocate_2  (cytoplasm)

15232. YGR170W_Post_translation_PSTA_sec_SEC61SEC63C_complex
   YGR170W_translocate_2 → YGR170W_translocate_3  (cytoplasm)

15233. YGR175C_Post_translation_PSTA_sec_RAC_complex
   YGR175C_peptide → YGR175C_translocate_1  (cytoplasm)

15234. YGR175C_Post_translation_PSTA_sec_Ssa1_Ydj1_Snl1_complex
   H2O + ATP + YGR175C_translocate_1 → H+ + phosphate + ADP + YGR175C_translocate_2  (cytoplasm)

15235. YGR175C_Post_translation_PSTA_sec_SEC61SEC63C_complex
   YGR175C_translocate_2 → YGR175C_translocate_3  (cytoplasm)

15236. YGR177C folding into c (YGR177C_folding_c)
   YGR177C_peptide → YGR177C_folding  (cytoplasm)

15237. YGR177C Misfolding (YGR177C_misfold_c)
   YGR177C_folding → YGR177C_misfolding  (cytoplasm)

15238. YGR177C Misfolding (YGR177C_degradation_misfolding_c)
   YGR177C_misfolding → YGR177C_subunit  (cytoplasm)

15239. r_YGR177C_subunit_degradation
   695 H2O + 695 ATP + YGR177C_subunit → 695 H+ + 695 phosphate + 35 L-glutamate + 10 L-methionine + 22 L-alanine + 19 L-glutamine + 695 ADP + 36 L-aspartate + 29 L-glycine + 23 L-arginine + 30 L-asparagine + 41 L-serine + 8 L-cysteine + 16 L-histidine + 35 L-isoleucine + 21 L-proline + 26 L-threonine + 4 L-tryptophan + 33 L-tyrosine + 54 L-leucine + 33 L-lysine + 34 L-phenylalanine + 27 L-valine  (cytoplasm)

15240. YGR185C folding into c (YGR185C_folding_c)
   YGR185C_peptide → YGR185C_folding  (cytoplasm)

15241. YGR185C Misfolding (YGR185C_misfold_c)
   YGR185C_folding → YGR185C_misfolding  (cytoplasm)

15242. YGR185C Misfolding (YGR185C_degradation_misfolding_c)
   YGR185C_misfolding → YGR185C_subunit  (cytoplasm)

15243. r_YGR185C_subunit_degradation
   512 H2O + 512 ATP + YGR185C_subunit → 512 H+ + 512 phosphate + 30 L-glutamate + 10 L-methionine + 31 L-alanine + 17 L-glutamine + 512 ADP + 18 L-aspartate + 23 L-glycine + 10 L-arginine + 21 L-asparagine + 19 L-serine + 4 L-cysteine + 5 L-histidine + 21 L-isoleucine + 26 L-proline + 17 L-threonine + L-tryptophan + 13 L-tyrosine + 41 L-leucine + 42 L-lysine + 20 L-phenylalanine + 26 L-valine  (cytoplasm)

15244. YGR191W_Post_translation_PSTA_sec_RAC_complex
   YGR191W_peptide → YGR191W_translocate_1  (cytoplasm)

15245. YGR191W_Post_translation_PSTA_sec_Ssa1_Ydj1_Snl1_complex
   H2O + ATP + YGR191W_translocate_1 → H+ + phosphate + ADP + YGR191W_translocate_2  (cytoplasm)

15246. YGR191W_Post_translation_PSTA_sec_SEC61SEC63C_complex
   YGR191W_translocate_2 → YGR191W_translocate_3  (cytoplasm)

15247. YGR192C folding into c (YGR192C_folding_c)
   YGR192C_peptide → YGR192C_folding  (cytoplasm)

15248. YGR192C Misfolding (YGR192C_misfold_c)
   YGR192C_folding → YGR192C_misfolding  (cytoplasm)

15249. YGR192C Misfolding (YGR192C_degradation_misfolding_c)
   YGR192C_misfolding → YGR192C_subunit  (cytoplasm)

15250. r_YGR192C_subunit_degradation
   431 H2O + 431 ATP + YGR192C_subunit → 431 H+ + 431 phosphate + 15 L-glutamate + 8 L-methionine + 32 L-alanine + 5 L-glutamine + 431 ADP + 24 L-aspartate + 26 L-glycine + 11 L-arginine + 13 L-asparagine + 26 L-serine + 2 L-cysteine + 8 L-histidine + 19 L-isoleucine + 12 L-proline + 24 L-threonine + 3 L-tryptophan + 11 L-tyrosine + 21 L-leucine + 26 L-lysine + 10 L-phenylalanine + 37 L-valine  (cytoplasm)

15251. YGR194C folding into c (YGR194C_folding_c)
   YGR194C_peptide → YGR194C_folding  (cytoplasm)

15252. YGR194C Misfolding (YGR194C_misfold_c)
   YGR194C_folding → YGR194C_misfolding  (cytoplasm)

15253. YGR194C Misfolding (YGR194C_degradation_misfolding_c)
   YGR194C_misfolding → YGR194C_subunit  (cytoplasm)

15254. r_YGR194C_subunit_degradation
   780 H2O + 780 ATP + YGR194C_subunit → 780 H+ + 780 phosphate + 43 L-glutamate + 15 L-methionine + 33 L-alanine + 22 L-glutamine + 780 ADP + 34 L-aspartate + 26 L-glycine + 26 L-arginine + 36 L-asparagine + 50 L-serine + 15 L-cysteine + 16 L-histidine + 33 L-isoleucine + 25 L-proline + 31 L-threonine + 7 L-tryptophan + 22 L-tyrosine + 61 L-leucine + 46 L-lysine + 24 L-phenylalanine + 36 L-valine  (cytoplasm)

15255. YGR202C folding into c (YGR202C_folding_c)
   YGR202C_peptide → YGR202C_folding  (cytoplasm)

15256. YGR202C Misfolding (YGR202C_misfold_c)
   YGR202C_folding → YGR202C_misfolding  (cytoplasm)

15257. YGR202C Misfolding (YGR202C_degradation_misfolding_c)
   YGR202C_misfolding → YGR202C_subunit  (cytoplasm)

15258. r_YGR202C_subunit_degradation
   551 H2O + 551 ATP + YGR202C_subunit → 551 H+ + 551 phosphate + 34 L-glutamate + 5 L-methionine + 16 L-alanine + 17 L-glutamine + 551 ADP + 35 L-aspartate + 13 L-glycine + 28 L-arginine + 38 L-asparagine + 27 L-serine + 4 L-cysteine + 7 L-histidine + 17 L-isoleucine + 19 L-proline + 34 L-threonine + 3 L-tryptophan + 11 L-tyrosine + 37 L-leucine + 47 L-lysine + 19 L-phenylalanine + 14 L-valine  (cytoplasm)

15259. YGR204W folding into c (YGR204W_folding_c)
   YGR204W_peptide → YGR204W_folding  (cytoplasm)

15260. YGR204W Misfolding (YGR204W_misfold_c)
   YGR204W_folding → YGR204W_misfolding  (cytoplasm)

15261. YGR204W Misfolding (YGR204W_degradation_misfolding_c)
   YGR204W_misfolding → YGR204W_subunit  (cytoplasm)

15262. r_YGR204W_subunit_degradation
   1229 H2O + 1229 ATP + YGR204W_subunit → 1229 H+ + 1229 phosphate + 55 L-glutamate + 20 L-methionine + 91 L-alanine + 35 L-glutamine + 1229 ADP + 52 L-aspartate + 79 L-glycine + 41 L-arginine + 43 L-asparagine + 45 L-serine + 7 L-cysteine + 22 L-histidine + 72 L-isoleucine + 54 L-proline + 64 L-threonine + 2 L-tryptophan + 21 L-tyrosine + 77 L-leucine + 59 L-lysine + 32 L-phenylalanine + 76 L-valine  (cytoplasm)

15263. YGR209C_Post_translation_PSTA_sec_RAC_complex
   YGR209C_peptide → YGR209C_translocate_1  (cytoplasm)

15264. YGR209C_Post_translation_PSTA_sec_Ssa1_Ydj1_Snl1_complex
   H2O + ATP + YGR209C_translocate_1 → H+ + phosphate + ADP + YGR209C_translocate_2  (cytoplasm)

15265. YGR209C_Post_translation_PSTA_sec_SEC61SEC63C_complex
   YGR209C_translocate_2 → YGR209C_translocate_3  (cytoplasm)

15266. YGR216C_Post_translation_PSTB_sec_Sgt2_Get4_Get5_complex
   YGR216C_peptide → YGR216C_translocate_1  (cytoplasm)

15267. YGR216C_Post_translation_PSTB_sec_Get3_complex
   H2O + ATP + YGR216C_translocate_1 → H+ + phosphate + ADP + YGR216C_translocate_2  (cytoplasm)

15268. YGR227W_Post_translation_PSTA_sec_RAC_complex
   YGR227W_peptide → YGR227W_translocate_1  (cytoplasm)

15269. YGR227W_Post_translation_PSTA_sec_Ssa1_Ydj1_Snl1_complex
   H2O + ATP + YGR227W_translocate_1 → H+ + phosphate + ADP + YGR227W_translocate_2  (cytoplasm)

15270. YGR227W_Post_translation_PSTA_sec_SEC61SEC63C_complex
   YGR227W_translocate_2 → YGR227W_translocate_3  (cytoplasm)

15271. YGR234W folding into c (YGR234W_folding_c)
   YGR234W_peptide → YGR234W_folding  (cytoplasm)

15272. YGR234W Misfolding (YGR234W_misfold_c)
   YGR234W_folding → YGR234W_misfolding  (cytoplasm)

15273. YGR234W Misfolding (YGR234W_degradation_misfolding_c)
   YGR234W_misfolding → YGR234W_subunit  (cytoplasm)

15274. r_YGR234W_subunit_degradation
   518 H2O + 518 ATP + YGR234W_subunit → 518 H+ + 518 phosphate + 33 L-glutamate + 11 L-methionine + 39 L-alanine + 16 L-glutamine + 518 ADP + 18 L-aspartate + 19 L-glycine + 10 L-arginine + 17 L-asparagine + 17 L-serine + 4 L-cysteine + 15 L-histidine + 30 L-isoleucine + 21 L-proline + 24 L-threonine + 4 L-tryptophan + 14 L-tyrosine + 36 L-leucine + 31 L-lysine + 13 L-phenylalanine + 28 L-valine  (cytoplasm)

15275. YGR240C folding into c (YGR240C_folding_c)
   YGR240C_peptide → YGR240C_folding  (cytoplasm)

15276. YGR240C Misfolding (YGR240C_misfold_c)
   YGR240C_folding → YGR240C_misfolding  (cytoplasm)

15277. YGR240C Misfolding (YGR240C_degradation_misfolding_c)
   YGR240C_misfolding → YGR240C_subunit  (cytoplasm)

15278. r_YGR240C_subunit_degradation
   1283 H2O + 1283 ATP + YGR240C_subunit → 1283 H+ + 1283 phosphate + 67 L-glutamate + 15 L-methionine + 86 L-alanine + 28 L-glutamine + 1283 ADP + 59 L-aspartate + 82 L-glycine + 49 L-arginine + 45 L-asparagine + 76 L-serine + 12 L-cysteine + 23 L-histidine + 62 L-isoleucine + 28 L-proline + 63 L-threonine + 12 L-tryptophan + 21 L-tyrosine + 86 L-leucine + 63 L-lysine + 40 L-phenylalanine + 71 L-valine  (cytoplasm)

15279. YGR247W_Post_translation_PSTA_sec_RAC_complex
   YGR247W_peptide → YGR247W_translocate_1  (cytoplasm)

15280. YGR247W_Post_translation_PSTA_sec_Ssa1_Ydj1_Snl1_complex
   H2O + ATP + YGR247W_translocate_1 → H+ + phosphate + ADP + YGR247W_translocate_2  (cytoplasm)

15281. YGR247W_Post_translation_PSTA_sec_SEC61SEC63C_complex
   YGR247W_translocate_2 → YGR247W_translocate_3  (cytoplasm)

15282. YGR248W folding into c (YGR248W_folding_c)
   YGR248W_peptide → YGR248W_folding  (cytoplasm)

15283. YGR248W Misfolding (YGR248W_misfold_c)
   YGR248W_folding → YGR248W_misfolding  (cytoplasm)

15284. YGR248W Misfolding (YGR248W_degradation_misfolding_c)
   YGR248W_misfolding → YGR248W_subunit  (cytoplasm)

15285. r_YGR248W_subunit_degradation
   331 H2O + 331 ATP + YGR248W_subunit → 331 H+ + 331 phosphate + 20 L-glutamate + 7 L-methionine + 18 L-alanine + 8 L-glutamine + 331 ADP + 13 L-aspartate + 17 L-glycine + 7 L-arginine + 15 L-asparagine + 15 L-serine + 6 L-cysteine + 5 L-histidine + 15 L-isoleucine + 12 L-proline + 10 L-threonine + 4 L-tryptophan + 5 L-tyrosine + 26 L-leucine + 18 L-lysine + 15 L-phenylalanine + 20 L-valine  (cytoplasm)

15286. YGR254W folding into c (YGR254W_folding_c)
   YGR254W_peptide → YGR254W_folding  (cytoplasm)

15287. YGR254W Misfolding (YGR254W_misfold_c)
   YGR254W_folding → YGR254W_misfolding  (cytoplasm)

15288. YGR254W Misfolding (YGR254W_degradation_misfolding_c)
   YGR254W_misfolding → YGR254W_subunit  (cytoplasm)

15289. r_YGR254W_subunit_degradation
   568 H2O + 568 ATP + YGR254W_subunit → 568 H+ + 568 phosphate + 25 L-glutamate + 7 L-methionine + 55 L-alanine + 9 L-glutamine + 568 ADP + 31 L-aspartate + 37 L-glycine + 14 L-arginine + 19 L-asparagine + 31 L-serine + L-cysteine + 11 L-histidine + 23 L-isoleucine + 15 L-proline + 20 L-threonine + 5 L-tryptophan + 9 L-tyrosine + 40 L-leucine + 37 L-lysine + 16 L-phenylalanine + 33 L-valine  (cytoplasm)

15290. YGR256W folding into c (YGR256W_folding_c)
   YGR256W_peptide → YGR256W_folding  (cytoplasm)

15291. YGR256W Misfolding (YGR256W_misfold_c)
   YGR256W_folding → YGR256W_misfolding  (cytoplasm)

15292. YGR256W Misfolding (YGR256W_degradation_misfolding_c)
   YGR256W_misfolding → YGR256W_subunit  (cytoplasm)

15293. r_YGR256W_subunit_degradation
   639 H2O + 639 ATP + YGR256W_subunit → 639 H+ + 639 phosphate + 25 L-glutamate + 12 L-methionine + 51 L-alanine + 13 L-glutamine + 639 ADP + 32 L-aspartate + 46 L-glycine + 24 L-arginine + 18 L-asparagine + 28 L-serine + 6 L-cysteine + 11 L-histidine + 40 L-isoleucine + 20 L-proline + 23 L-threonine + 8 L-tryptophan + 15 L-tyrosine + 43 L-leucine + 32 L-lysine + 21 L-phenylalanine + 25 L-valine  (cytoplasm)

15294. YGR260W_Post_translation_PSTA_sec_RAC_complex
   YGR260W_peptide → YGR260W_translocate_1  (cytoplasm)

15295. YGR260W_Post_translation_PSTA_sec_Ssa1_Ydj1_Snl1_complex
   H2O + ATP + YGR260W_translocate_1 → H+ + phosphate + ADP + YGR260W_translocate_2  (cytoplasm)

15296. YGR260W_Post_translation_PSTA_sec_SEC61SEC63C_complex
   YGR260W_translocate_2 → YGR260W_translocate_3  (cytoplasm)

15297. YGR264C folding into c (YGR264C_folding_c)
   YGR264C_peptide → YGR264C_folding  (cytoplasm)

15298. YGR264C Misfolding (YGR264C_misfold_c)
   YGR264C_folding → YGR264C_misfolding  (cytoplasm)

15299. YGR264C Misfolding (YGR264C_degradation_misfolding_c)
   YGR264C_misfolding → YGR264C_subunit  (cytoplasm)

15300. r_YGR264C_subunit_degradation
   976 H2O + 976 ATP + YGR264C_subunit → 976 H+ + 976 phosphate + 51 L-glutamate + 11 L-methionine + 47 L-alanine + 27 L-glutamine + 976 ADP + 45 L-aspartate + 37 L-glycine + 24 L-arginine + 54 L-asparagine + 54 L-serine + 10 L-cysteine + 22 L-histidine + 41 L-isoleucine + 34 L-proline + 32 L-threonine + 13 L-tryptophan + 35 L-tyrosine + 75 L-leucine + 62 L-lysine + 32 L-phenylalanine + 46 L-valine  (cytoplasm)

15301. YGR277C folding into c (YGR277C_folding_c)
   YGR277C_peptide → YGR277C_folding  (cytoplasm)

15302. YGR277C Misfolding (YGR277C_misfold_c)
   YGR277C_folding → YGR277C_misfolding  (cytoplasm)

15303. YGR277C Misfolding (YGR277C_degradation_misfolding_c)
   YGR277C_misfolding → YGR277C_subunit  (cytoplasm)

15304. r_YGR277C_subunit_degradation
   396 H2O + 396 ATP + YGR277C_subunit → 396 H+ + 396 phosphate + 25 L-glutamate + 6 L-methionine + 8 L-alanine + 13 L-glutamine + 396 ADP + 12 L-aspartate + 19 L-glycine + 13 L-arginine + 12 L-asparagine + 23 L-serine + 8 L-cysteine + 11 L-histidine + 25 L-isoleucine + 16 L-proline + 20 L-threonine + 3 L-tryptophan + 7 L-tyrosine + 33 L-leucine + 17 L-lysine + 10 L-phenylalanine + 25 L-valine  (cytoplasm)

15305. YGR282C signal peptide recognition (YGR282C_co_translation_TC_sec_SRPC_complex)
   YGR282C_peptide → YGR282C_translocate_1  (cytoplasm)

15306. YGR282C signal peptide recognition (YGR282C_co_translation_TC_sec_SRC_complex)
   YGR282C_translocate_1 → YGR282C_translocate_2  (cytoplasm)

15307. Biding of YGR282C-SRPC-SRC to the translocator SEC61C SRCPC and SRC dissociation (YGR282C_co_translation_TC_sec_SEC61C_complex)
   2 H2O + 2 GTP + YGR282C_translocate_2 → H+ + 2 phosphate + 2 GDP + YGR282C_translocate_3  (cytoplasm)

15308. Biding of YGR282C-SRPC-SRC to the translocator SEC61C alternative SRCPC and SRC dissociation (YGR282C_co_translation_TC_sec_SSH1C_complex)
   2 H2O + 2 GTP + YGR282C_translocate_2 → H+ + 2 phosphate + 2 GDP + YGR282C_translocate_3  (cytoplasm)

15309. YGR289C_Post_translation_PSTA_sec_RAC_complex
   YGR289C_peptide → YGR289C_translocate_1  (cytoplasm)

15310. YGR289C_Post_translation_PSTA_sec_Ssa1_Ydj1_Snl1_complex
   H2O + ATP + YGR289C_translocate_1 → H+ + phosphate + ADP + YGR289C_translocate_2  (cytoplasm)

15311. YGR289C_Post_translation_PSTA_sec_SEC61SEC63C_complex
   YGR289C_translocate_2 → YGR289C_translocate_3  (cytoplasm)

15312. YGR292W_Post_translation_PSTA_sec_RAC_complex
   YGR292W_peptide → YGR292W_translocate_1  (cytoplasm)

15313. YGR292W_Post_translation_PSTA_sec_Ssa1_Ydj1_Snl1_complex
   H2O + ATP + YGR292W_translocate_1 → H+ + phosphate + ADP + YGR292W_translocate_2  (cytoplasm)

15314. YGR292W_Post_translation_PSTA_sec_SEC61SEC63C_complex
   YGR292W_translocate_2 → YGR292W_translocate_3  (cytoplasm)

15315. YHL003C_Post_translation_PSTA_sec_RAC_complex
   YHL003C_peptide → YHL003C_translocate_1  (cytoplasm)

15316. YHL003C_Post_translation_PSTA_sec_Ssa1_Ydj1_Snl1_complex
   H2O + ATP + YHL003C_translocate_1 → H+ + phosphate + ADP + YHL003C_translocate_2  (cytoplasm)

15317. YHL003C_Post_translation_PSTA_sec_SEC61SEC63C_complex
   YHL003C_translocate_2 → YHL003C_translocate_3  (cytoplasm)

15318. YHL011C folding into c (YHL011C_folding_c)
   YHL011C_peptide → YHL011C_folding  (cytoplasm)

15319. YHL011C Misfolding (YHL011C_misfold_c)
   YHL011C_folding → YHL011C_misfolding  (cytoplasm)

15320. YHL011C Misfolding (YHL011C_degradation_misfolding_c)
   YHL011C_misfolding → YHL011C_subunit  (cytoplasm)

15321. r_YHL011C_subunit_degradation
   416 H2O + 416 ATP + YHL011C_subunit → 416 H+ + 416 phosphate + 15 L-glutamate + 9 L-methionine + 31 L-alanine + 6 L-glutamine + 416 ADP + 23 L-aspartate + 15 L-glycine + 21 L-arginine + 16 L-asparagine + 23 L-serine + 5 L-cysteine + 6 L-histidine + 32 L-isoleucine + 12 L-proline + 17 L-threonine + 6 L-tyrosine + 30 L-leucine + 20 L-lysine + 8 L-phenylalanine + 26 L-valine  (cytoplasm)

15322. YHL012W folding into c (YHL012W_folding_c)
   YHL012W_peptide → YHL012W_folding  (cytoplasm)

15323. YHL012W Misfolding (YHL012W_misfold_c)
   YHL012W_folding → YHL012W_misfolding  (cytoplasm)

15324. YHL012W Misfolding (YHL012W_degradation_misfolding_c)
   YHL012W_misfolding → YHL012W_subunit  (cytoplasm)

15325. r_YHL012W_subunit_degradation
   640 H2O + 640 ATP + YHL012W_subunit → 640 H+ + 640 phosphate + 34 L-glutamate + 8 L-methionine + 10 L-alanine + 13 L-glutamine + 640 ADP + 30 L-aspartate + 26 L-glycine + 16 L-arginine + 37 L-asparagine + 38 L-serine + 8 L-cysteine + 9 L-histidine + 43 L-isoleucine + 16 L-proline + 30 L-threonine + 4 L-tryptophan + 15 L-tyrosine + 61 L-leucine + 33 L-lysine + 26 L-phenylalanine + 37 L-valine  (cytoplasm)

15326. YHL016C signal peptide recognition (YHL016C_co_translation_TC_sec_SRPC_complex)
   YHL016C_peptide → YHL016C_translocate_1  (cytoplasm)

15327. YHL016C signal peptide recognition (YHL016C_co_translation_TC_sec_SRC_complex)
   YHL016C_translocate_1 → YHL016C_translocate_2  (cytoplasm)

15328. Biding of YHL016C-SRPC-SRC to the translocator SEC61C SRCPC and SRC dissociation (YHL016C_co_translation_TC_sec_SEC61C_complex)
   2 H2O + 2 GTP + YHL016C_translocate_2 → H+ + 2 phosphate + 2 GDP + YHL016C_translocate_3  (cytoplasm)

15329. Biding of YHL016C-SRPC-SRC to the translocator SEC61C alternative SRCPC and SRC dissociation (YHL016C_co_translation_TC_sec_SSH1C_complex)
   2 H2O + 2 GTP + YHL016C_translocate_2 → H+ + 2 phosphate + 2 GDP + YHL016C_translocate_3  (cytoplasm)

15330. YHL032C folding into c (YHL032C_folding_c)
   YHL032C_peptide → YHL032C_folding  (cytoplasm)

15331. YHL032C Misfolding (YHL032C_misfold_c)
   YHL032C_folding → YHL032C_misfolding  (cytoplasm)

15332. YHL032C Misfolding (YHL032C_degradation_misfolding_c)
   YHL032C_misfolding → YHL032C_subunit  (cytoplasm)

15333. r_YHL032C_subunit_degradation
   921 H2O + 921 ATP + YHL032C_subunit → 921 H+ + 921 phosphate + 42 L-glutamate + 18 L-methionine + 48 L-alanine + 30 L-glutamine + 921 ADP + 39 L-aspartate + 46 L-glycine + 37 L-arginine + 26 L-asparagine + 59 L-serine + 12 L-cysteine + 13 L-histidine + 39 L-isoleucine + 34 L-proline + 39 L-threonine + 17 L-tryptophan + 21 L-tyrosine + 65 L-leucine + 48 L-lysine + 31 L-phenylalanine + 46 L-valine  (cytoplasm)

15334. YHL036W_Post_translation_PSTA_sec_RAC_complex
   YHL036W_peptide → YHL036W_translocate_1  (cytoplasm)

15335. YHL036W_Post_translation_PSTA_sec_Ssa1_Ydj1_Snl1_complex
   H2O + ATP + YHL036W_translocate_1 → H+ + phosphate + ADP + YHL036W_translocate_2  (cytoplasm)

15336. YHL036W_Post_translation_PSTA_sec_SEC61SEC63C_complex
   YHL036W_translocate_2 → YHL036W_translocate_3  (cytoplasm)

15337. YHR007C_Post_translation_PSTA_sec_RAC_complex
   YHR007C_peptide → YHR007C_translocate_1  (cytoplasm)

15338. YHR007C_Post_translation_PSTA_sec_Ssa1_Ydj1_Snl1_complex
   H2O + ATP + YHR007C_translocate_1 → H+ + phosphate + ADP + YHR007C_translocate_2  (cytoplasm)

15339. YHR007C_Post_translation_PSTA_sec_SEC61SEC63C_complex
   YHR007C_translocate_2 → YHR007C_translocate_3  (cytoplasm)

15340. YHR013C folding into c (YHR013C_folding_c)
   YHR013C_peptide → YHR013C_folding  (cytoplasm)

15341. YHR013C Misfolding (YHR013C_misfold_c)
   YHR013C_folding → YHR013C_misfolding  (cytoplasm)

15342. YHR013C Misfolding (YHR013C_degradation_misfolding_c)
   YHR013C_misfolding → YHR013C_subunit  (cytoplasm)

15343. r_YHR013C_subunit_degradation
   309 H2O + 309 ATP + YHR013C_subunit → 309 H+ + 309 phosphate + 22 L-glutamate + 11 L-methionine + 14 L-alanine + 10 L-glutamine + 309 ADP + 20 L-aspartate + 8 L-glycine + 13 L-arginine + 16 L-asparagine + 11 L-serine + 2 L-cysteine + 7 L-histidine + 15 L-isoleucine + 8 L-proline + 13 L-threonine + L-tryptophan + 12 L-tyrosine + 28 L-leucine + 12 L-lysine + 4 L-phenylalanine + 12 L-valine  (cytoplasm)

15344. YHR018C folding into c (YHR018C_folding_c)
   YHR018C_peptide → YHR018C_folding  (cytoplasm)

15345. YHR018C Misfolding (YHR018C_misfold_c)
   YHR018C_folding → YHR018C_misfolding  (cytoplasm)

15346. YHR018C Misfolding (YHR018C_degradation_misfolding_c)
   YHR018C_misfolding → YHR018C_subunit  (cytoplasm)

15347. r_YHR018C_subunit_degradation
   601 H2O + 601 ATP + YHR018C_subunit → 601 H+ + 601 phosphate + 32 L-glutamate + 14 L-methionine + 31 L-alanine + 16 L-glutamine + 601 ADP + 34 L-aspartate + 39 L-glycine + 25 L-arginine + 14 L-asparagine + 27 L-serine + 4 L-cysteine + 13 L-histidine + 24 L-isoleucine + 12 L-proline + 32 L-threonine + 5 L-tryptophan + 16 L-tyrosine + 57 L-leucine + 27 L-lysine + 20 L-phenylalanine + 22 L-valine  (cytoplasm)

15348. YHR019C folding into c (YHR019C_folding_c)
   YHR019C_peptide → YHR019C_folding  (cytoplasm)

15349. YHR019C Misfolding (YHR019C_misfold_c)
   YHR019C_folding → YHR019C_misfolding  (cytoplasm)

15350. YHR019C Misfolding (YHR019C_degradation_misfolding_c)
   YHR019C_misfolding → YHR019C_subunit  (cytoplasm)

15351. r_YHR019C_subunit_degradation
   720 H2O + 720 ATP + YHR019C_subunit → 720 H+ + 720 phosphate + 44 L-glutamate + 12 L-methionine + 41 L-alanine + 24 L-glutamine + 720 ADP + 37 L-aspartate + 37 L-glycine + 27 L-arginine + 12 L-asparagine + 35 L-serine + 9 L-cysteine + 10 L-histidine + 28 L-isoleucine + 22 L-proline + 36 L-threonine + 4 L-tryptophan + 23 L-tyrosine + 54 L-leucine + 43 L-lysine + 22 L-phenylalanine + 35 L-valine  (cytoplasm)

15352. YHR020W folding into c (YHR020W_folding_c)
   YHR020W_peptide → YHR020W_folding  (cytoplasm)

15353. YHR020W Misfolding (YHR020W_misfold_c)
   YHR020W_folding → YHR020W_misfolding  (cytoplasm)

15354. YHR020W Misfolding (YHR020W_degradation_misfolding_c)
   YHR020W_misfolding → YHR020W_subunit  (cytoplasm)

15355. r_YHR020W_subunit_degradation
   894 H2O + 894 ATP + YHR020W_subunit → 894 H+ + 894 phosphate + 56 L-glutamate + 15 L-methionine + 54 L-alanine + 31 L-glutamine + 894 ADP + 38 L-aspartate + 39 L-glycine + 26 L-arginine + 25 L-asparagine + 47 L-serine + 9 L-cysteine + 13 L-histidine + 38 L-isoleucine + 37 L-proline + 33 L-threonine + 12 L-tryptophan + 21 L-tyrosine + 48 L-leucine + 60 L-lysine + 32 L-phenylalanine + 55 L-valine  (cytoplasm)

15356. YHR025W folding into c (YHR025W_folding_c)
   YHR025W_peptide → YHR025W_folding  (cytoplasm)

15357. YHR025W Misfolding (YHR025W_misfold_c)
   YHR025W_folding → YHR025W_misfolding  (cytoplasm)

15358. YHR025W Misfolding (YHR025W_degradation_misfolding_c)
   YHR025W_misfolding → YHR025W_subunit  (cytoplasm)

15359. r_YHR025W_subunit_degradation
   464 H2O + 464 ATP + YHR025W_subunit → 464 H+ + 464 phosphate + 20 L-glutamate + 8 L-methionine + 27 L-alanine + 14 L-glutamine + 464 ADP + 17 L-aspartate + 28 L-glycine + 17 L-arginine + 17 L-asparagine + 24 L-serine + 8 L-cysteine + 4 L-histidine + 24 L-isoleucine + 29 L-proline + 22 L-threonine + 2 L-tryptophan + 11 L-tyrosine + 40 L-leucine + 13 L-lysine + 10 L-phenylalanine + 23 L-valine  (cytoplasm)

15360. YHR026W folding into c (YHR026W_folding_c)
   YHR026W_peptide → YHR026W_folding  (cytoplasm)

15361. YHR026W Misfolding (YHR026W_misfold_c)
   YHR026W_folding → YHR026W_misfolding  (cytoplasm)

15362. YHR026W Misfolding (YHR026W_degradation_misfolding_c)
   YHR026W_misfolding → YHR026W_subunit  (cytoplasm)

15363. r_YHR026W_subunit_degradation
   276 H2O + 276 ATP + YHR026W_subunit → 276 H+ + 276 phosphate + 5 L-glutamate + 7 L-methionine + 21 L-alanine + L-glutamine + 276 ADP + 6 L-aspartate + 24 L-glycine + 3 L-arginine + 7 L-asparagine + 20 L-serine + 3 L-cysteine + 2 L-histidine + 25 L-isoleucine + 2 L-proline + 11 L-threonine + 3 L-tryptophan + 9 L-tyrosine + 25 L-leucine + 10 L-lysine + 13 L-phenylalanine + 17 L-valine  (cytoplasm)

15364. YHR039C_A_Post_translation_PSTA_sec_RAC_complex
   YHR039C_A_peptide → YHR039C_A_translocate_1  (cytoplasm)

15365. YHR039C_A_Post_translation_PSTA_sec_Ssa1_Ydj1_Snl1_complex
   H2O + ATP + YHR039C_A_translocate_1 → H+ + phosphate + ADP + YHR039C_A_translocate_2  (cytoplasm)

15366. YHR039C_A_Post_translation_PSTA_sec_SEC61SEC63C_complex
   YHR039C_A_translocate_2 → YHR039C_A_translocate_3  (cytoplasm)

15367. YHR042W signal peptide recognition (YHR042W_co_translation_TC_sec_SRPC_complex)
   YHR042W_peptide → YHR042W_translocate_1  (cytoplasm)

15368. YHR042W signal peptide recognition (YHR042W_co_translation_TC_sec_SRC_complex)
   YHR042W_translocate_1 → YHR042W_translocate_2  (cytoplasm)

15369. Biding of YHR042W-SRPC-SRC to the translocator SEC61C SRCPC and SRC dissociation (YHR042W_co_translation_TC_sec_SEC61C_complex)
   2 H2O + 2 GTP + YHR042W_translocate_2 → H+ + 2 phosphate + 2 GDP + YHR042W_translocate_3  (cytoplasm)

15370. Biding of YHR042W-SRPC-SRC to the translocator SEC61C alternative SRCPC and SRC dissociation (YHR042W_co_translation_TC_sec_SSH1C_complex)
   2 H2O + 2 GTP + YHR042W_translocate_2 → H+ + 2 phosphate + 2 GDP + YHR042W_translocate_3  (cytoplasm)

15371. YHR044C folding into c (YHR044C_folding_c)
   YHR044C_peptide → YHR044C_folding  (cytoplasm)

15372. YHR044C Misfolding (YHR044C_misfold_c)
   YHR044C_folding → YHR044C_misfolding  (cytoplasm)

15373. YHR044C Misfolding (YHR044C_degradation_misfolding_c)
   YHR044C_misfolding → YHR044C_subunit  (cytoplasm)

15374. r_YHR044C_subunit_degradation
   319 H2O + 319 ATP + YHR044C_subunit → 319 H+ + 319 phosphate + 13 L-glutamate + 3 L-methionine + 19 L-alanine + 7 L-glutamine + 319 ADP + 21 L-aspartate + 17 L-glycine + 8 L-arginine + 9 L-asparagine + 15 L-serine + 3 L-cysteine + 3 L-histidine + 11 L-isoleucine + 10 L-proline + 17 L-threonine + 3 L-tryptophan + 8 L-tyrosine + 26 L-leucine + 20 L-lysine + 11 L-phenylalanine + 23 L-valine  (cytoplasm)

15375. YHR046C folding into c (YHR046C_folding_c)
   YHR046C_peptide → YHR046C_folding  (cytoplasm)

15376. YHR046C Misfolding (YHR046C_misfold_c)
   YHR046C_folding → YHR046C_misfolding  (cytoplasm)

15377. YHR046C Misfolding (YHR046C_degradation_misfolding_c)
   YHR046C_misfolding → YHR046C_subunit  (cytoplasm)

15378. r_YHR046C_subunit_degradation
   383 H2O + 383 ATP + YHR046C_subunit → 383 H+ + 383 phosphate + 16 L-glutamate + 8 L-methionine + 13 L-alanine + 6 L-glutamine + 383 ADP + 22 L-aspartate + 26 L-glycine + 7 L-arginine + 15 L-asparagine + 23 L-serine + 7 L-cysteine + 4 L-histidine + 20 L-isoleucine + 9 L-proline + 21 L-threonine + 6 L-tryptophan + 15 L-tyrosine + 20 L-leucine + 23 L-lysine + 11 L-phenylalanine + 24 L-valine  (cytoplasm)